The Consensus Genome-Scale Metabolic Model of Yeast (hongzhonglu/digital_cell_course): Complex alcohol metabolism
Organism: Saccharomyces cerevisiae S288C
9 reactions and 12 genes.

1. 3-methyl-2-oxobutanoate decarboxylase (r_0062), EC 4.1.1.-, 4.1.1.1, 4.1.1.43, 4.1.1.74
   3-methyl-2-oxobutanoate + H+ -> carbon dioxide + isobutyraldehyde  (cytoplasm)
   Genes: PDC6 [YGR087C] or PDC1 [YLR044C] or PDC5 [YLR134W]
   Evidence: PMID 12902239

2. aldehyde dehydrogenase (isobutyl alcohol, NAD) (r_0182), EC 1.1.1.-, 1.1.1.1, 1.1.1.284
   H+ + isobutyraldehyde + NADH -> isobutanol + NAD  (cytoplasm)
   Genes: ADH5 [YBR145W] or SFA1 [YDL168W] or ADH1 [YOL086C]
   Evidence: PMID 12702265

3. 3-methyl-2-oxopentanoate decarboxylase (r_0064), EC 4.1.1.-, 4.1.1.1, 4.1.1.43, 4.1.1.74
   (S)-3-methyl-2-oxopentanoate + H+ -> 2-methylbutanal + carbon dioxide  (cytoplasm)
   Genes: THI3 [YDL080C] or PDC6 [YGR087C] or PDC1 [YLR044C] or PDC5 [YLR134W]
   Evidence: PMID 12902239

4. aldehyde dehydrogenase (2-methylbutanol, NAD) (r_0166), EC 1.1.1.-, 1.1.1.1, 1.1.1.284
   2-methylbutanal + H+ + NADH -> 2-methylbutanol + NAD  (cytoplasm)
   Genes: ADH5 [YBR145W] or SFA1 [YDL168W] or ADH1 [YOL086C]
   Evidence: PMID 12702265

5. aldehyde dehydrogenase (2-methylbutanol, NADP) (r_0168), EC 1.1.1.-, 1.1.1.2
   2-methylbutanal + H+ + NADPH -> 2-methylbutanol + NADP(+)  (cytoplasm)
   Genes: ADH7 [YCR105W] or YPR1 [YDR368W] or ADH6 [YMR318C]
   Evidence: PMID 12210903, 12423374

6. aldehyde dehydrogenase (2-methylbutanol, NAD) (r_0167), EC 1.1.1.1
   2-methylbutanal + H+ + NADH -> 2-methylbutanol + NAD  (mitochondrion)
   Genes: ADH4 [YGL256W] or ADH3 [YMR083W]
   Evidence: PMID 12499363

7. aldehyde dehydrogenase (isoamyl alcohol, NAD) (r_0179), EC 1.1.1.-, 1.1.1.1, 1.1.1.284
   3-methylbutanal + H+ + NADH -> isoamylol + NAD  (cytoplasm)
   Genes: ADH5 [YBR145W] or SFA1 [YDL168W] or ADH1 [YOL086C]
   Evidence: PMID 12702265
   Note: MetaNetX ID curated (PR #220)

8. aldehyde dehydrogenase (isoamyl alcohol, NAD) (r_0180), EC 1.1.1.1
   3-methylbutanal + H+ + NADH -> isoamylol + NAD  (mitochondrion)
   Genes: ADH4 [YGL256W] or ADH3 [YMR083W]
   Evidence: PMID 12499363
   Note: MetaNetX ID curated (PR #220)

9. aldehyde dehydrogenase (isobutyl alcohol, NAD) (r_0183), EC 1.1.1.1
   H+ + isobutyraldehyde + NADH -> isobutanol + NAD  (mitochondrion)
   Genes: ADH4 [YGL256W] or ADH3 [YMR083W]
   Evidence: PMID 12499363

Genes: PDC6, PDC1, PDC5, THI3, ADH5, SFA1, ADH1, ADH4, ADH3, ADH7, YPR1, ADH6